Pentose phosphate pathway in Schaalia georgiae DSM 6843
Subsystem of 1120942.4 (emmamglass/ProbioticsAndWomensHealth), a genome-scale metabolic model of Schaalia georgiae DSM 6843. It holds 15 reactions and 25 genes.
The model file names no subsystems; reactions are grouped by the subsystem or pathway that their identifiers have in BiGG, VMH, KEGG or MetaCyc, so a group may be only a fragment of its pathway.
Gene identifiers with a prefix, such as plk:CIK06_09505, appear to be sequence matches in KEGG and can belong to other species.

1. Ribokinase, EC 2.7.1.15
   D-Ribose + ATP <=> ribose-5-phosphate + ADP + H+  (cytosol)
   Genes: plk:CIK06_09505 or psee:FRP1_20565 or mbj:KQ51_01759 or actc:CHIBA101_2316 or paut:Pdca_13640 or lyd:D7I47_04735 or gln:F1C58_00340

2. 5-phosphoribose pyrophosphorylase, EC 2.7.6.1
   ATP + ribose-5-phosphate <=> AMP + H+ + PRPP  (cytosol)
   Genes: amy:ADJ76_05525

3. 5-phosphoribose isomerase, EC 5.3.1.6
   ribose-5-phosphate <=> D-Ribulose5-phosphate  (cytosol)
   Genes: amy:ADJ76_04970 or taz:TREAZ_2070

4. Erythrose-4-Phosphate Epimerase, EC 5.1.3.1
   D-Ribulose5-phosphate <=> D-Xylulose5-phosphate  (cytosol)
   Genes: soo:FBF35_05305

5. Transketolase, EC 2.2.1.1
   D-Xylulose5-phosphate + alpha-D-Ribose 5-phosphate <=> Glyceraldehyde3-phosphate + Sedoheptulose7-phosphate  (cytosol)
   Genes: soo:FBF35_05465

6. Transaldolase, EC 2.2.1.2
   Sedoheptulose7-phosphate + Glyceraldehyde3-phosphate <=> D-Erythrose4-phosphate + D-fructose-6-phosphate  (cytosol)
   Genes: soo:FBF35_02895 or marr:BKP56_12735

7. D-Fructose 6-phosphate:D-glyceraldehyde-3-phosphate glycolaldehyde transferase, EC 2.2.1.1
   D-Xylulose5-phosphate + D-Erythrose4-phosphate <=> Glyceraldehyde3-phosphate + 6-O-phosphonato-beta-D-fructofuranose  (cytosol)
   Genes: soo:FBF35_05465

8. 2-Deoxy-D-Ribose-5-Phosphate Acetaldehyde-Lyase (D-Glyceraldehyde-3-Phosphate-Forming), EC 4.1.2.4
   deoxyribose-5-phosphate <=> Acetaldehyde + Glyceraldehyde3-phosphate  (cytosol)
   Genes: soo:FBF35_08355

9. Phosphogluconate Dehydrogenase (Decarboxylating), EC 1.1.1.351, 1.1.1.44
   6-Phospho-D-gluconate + NADP <=> NADPH + CO2 + D-Ribulose5-phosphate  (cytosol)
   Genes: mkr:MKOR_00050 or snu:SPNA45_01674 or amy:ADJ76_07615

10. Deoxyribokinase, EC 2.7.1.15
   deoxyribose-5-phosphate + ADP + H+ <=> Thyminose + ATP  (cytosol)
   Genes: plk:CIK06_09505 or psee:FRP1_20565 or mbj:KQ51_01759 or actc:CHIBA101_2316 or paut:Pdca_13640 or lyd:D7I47_04735 or gln:F1C58_00340

11. Phosphoglucomutase, EC 5.4.2.2, 5.4.2.7
   Ribose 1-phosphate <=> alpha-D-Ribose 5-phosphate  (cytosol)
   Genes: salx:SALLE_v1c03860 or soo:FBF35_09725

12. ATP:(R)-glycerate 2-phosphotransferase, EC 2.7.1.-, 2.7.1.165, 2.7.1.31
   Glycerate + ATP <=> 2-Phospho-D-glycerate + ADP + H+  (cytosol)
   Genes: amy:ADJ76_03870 or caer:CSV91_07250

13. 6-phosphoglucose dehydrogenase, EC 1.1.1.49
   NADP + beta-D-Glucose 6-phosphate <=> 6-phospho-D-glucono-1-5-lactone + NADPH + H+  (cytosol)
   Genes: soo:FBF35_05470

14. 6-Phosphogluconolactonase, EC 3.1.1.31
   H2O + 6-phospho-D-glucono-1-5-lactone <=> H+ + 6-Phospho-D-gluconate  (cytosol)
   Genes: amy:ADJ76_03015

15. ATP:2-dehydro-3-deoxy-D-gluconate 6-phosphotransferase, EC 2.7.1.45
   ATP + 2-keto-3-deoxygluconate <=> 2-Dehydro-3-deoxy-D-galactonate 6-phosphate + ADP + H+  (cytosol)
   Genes: sulz:C1J03_17390